iNRG857_1313 (pascalaldo/bigg_models_data): Tyrosine, Tryptophan, and Phenylalanine Metabolism
Organism: an organism or community that the file does not name
23 reactions and 24 genes.
The model file names no subsystems; reactions are grouped by the subsystem or pathway that their identifiers have in BiGG, VMH, KEGG or MetaCyc, so a group may be only a fragment of its pathway.

- D-Erythrose 4-phosphate + H2O + Phosphoenolpyruvate => 2-Dehydro-3-deoxy-D-arabino-heptonate 7-phosphate + Phosphate in the cytosol. 3-deoxy-D-arabino-heptulosonate 7-phosphate synthetase (EC 2.5.1.54), encoded by NRG857_12920 or NRG857_03335 or NRG857_08540.
- 2-Dehydro-3-deoxy-D-arabino-heptonate 7-phosphate => 3-Dehydroquinate + Phosphate in the cytosol. 3-dehydroquinate synthase (EC 4.2.3.4), encoded by NRG857_16775.
- 3-Dehydroquinate => 3-Dehydroshikimate + H2O in the cytosol. 3-dehydroquinate dehydratase, irreversible (EC 4.2.1.10), encoded by NRG857_08480.
- 3-Dehydroshikimate + H+ + NADPH <=> NADP+ + Shikimate in the cytosol. shikimate dehydrogenase (EC 1.1.1.25, 1.1.1.282), encoded by NRG857_08475 or NRG857_16255.
- ATP + Shikimate => ADP + H+ + Shikimate 5-phosphate in the cytosol. shikimate kinase (EC 2.7.1.71), encoded by NRG857_16780 or NRG857_01810.
- Phosphoenolpyruvate + Shikimate 5-phosphate <=> 5-O-(1-Carboxyvinyl)-3-phosphoshikimate + Phosphate in the cytosol. 3-phosphoshikimate 1-carboxyvinyltransferase (EC 2.5.1.19), encoded by NRG857_04135.
- 5-O-(1-Carboxyvinyl)-3-phosphoshikimate => chorismate + Phosphate in the cytosol. chorismate synthase (EC 4.2.3.5), encoded by NRG857_11795.
- chorismate + L-Glutamine => Anthranilate + L-Glutamate + H+ + Pyruvate in the cytosol. anthranilate synthase (EC 4.1.3.27), encoded by NRG857_06485 and NRG857_06490.
- Acetyl-CoA + Anthranilate => N-Acetylanthranilate + CoA in the cytosol. acetyl-CoA:anthranilate acetyltransferase, encoded by NRG857_07260.
- Anthranilate + 5-Phospho-alpha-D-ribose 1-diphosphate => Diphosphate + N-(5-Phospho-D-ribosyl)anthranilate in the cytosol. anthranilate phosphoribosyltransferase (EC 2.4.2.18), encoded by NRG857_06485.
- N-(5-Phospho-D-ribosyl)anthranilate => 1-(2-Carboxyphenylamino)-1-deoxy-D-ribulose 5-phosphate in the cytosol. phosphoribosylanthranilate isomerase (irreversible) (EC 5.3.1.24), encoded by NRG857_06480.
- 1-(2-Carboxyphenylamino)-1-deoxy-D-ribulose 5-phosphate + H+ => C'-(3-Indolyl)-glycerol 3-phosphate + CO2 + H2O in the cytosol. indole-3-glycerol-phosphate synthase (EC 4.1.1.48), encoded by NRG857_06480.
- C'-(3-Indolyl)-glycerol 3-phosphate + L-Serine => Glyceraldehyde 3-phosphate + H2O + L-Tryptophan in the cytosol. tryptophan synthase (indoleglycerol phosphate) (EC 4.2.1.20), encoded by NRG857_06470 and NRG857_06475.
- H2O + L-Tryptophan <=> Indole + Ammonium + Pyruvate in the cytosol. Tryptophanase (L-tryptophan) (EC 4.1.99.1), encoded by NRG857_18470.
- Indole + L-Serine => H2O + L-Tryptophan in the cytosol. tryptophan synthase (indole) (EC 4.2.1.122, 4.2.1.20), encoded by NRG857_06470 and NRG857_06475.
- C'-(3-Indolyl)-glycerol 3-phosphate => Glyceraldehyde 3-phosphate + Indole in the cytosol. tryptophan synthase (indoleglycerol phosphate) (EC 4.1.2.8, 4.2.1.20), encoded by NRG857_06470 and NRG857_06475.
- 2-Oxoglutarate + L-Phenylalanine <=> L-Glutamate + Phenylpyruvate in the cytosol. phenylalanine transaminase (EC 2.6.1.1, 2.6.1.5, 2.6.1.57), encoded by NRG857_20250 or NRG857_04235 or NRG857_18730.
- 2-Oxoglutarate + L-Tyrosine <=> 3-(4-Hydroxyphenyl)pyruvate + L-Glutamate in the cytosol. tyrosine transaminase (EC 2.6.1.1, 2.6.1.5, 2.6.1.57), encoded by NRG857_20250 or NRG857_04235.
- chorismate => Prephenate in the cytosol. chorismate mutase (EC 5.4.99.5), encoded by NRG857_12910 or NRG857_12915.
- NAD+ + Prephenate => 3-(4-Hydroxyphenyl)pyruvate + CO2 + NADH in the cytosol. prephenate dehydrogenase (EC 1.3.1.12), encoded by NRG857_12915.
- H+ + Prephenate => CO2 + H2O + Phenylpyruvate in the cytosol. prephenate dehydratase (EC 4.2.1.51, 4.2.1.91), encoded by NRG857_12910.
- NAD+ + Quinate <=> 3-Dehydroquinate + 2 H+ + NADH in the cytosol. Quinate dehydrogenase (EC 1.1.1.24, 1.1.1.282), encoded by NRG857_08475.
- H2O + Phosphotyrosine => Phosphate + L-Tyrosine in the periplasm. phospho-L-tyrosine phosphatase (periplasmic), encoded by NRG857_20300.

Genes: NRG857_07260, NRG857_06485, NRG857_06490, NRG857_12910, NRG857_12915, NRG857_11795, NRG857_12920, NRG857_03335, NRG857_08540, NRG857_16775, NRG857_08480, NRG857_06480, NRG857_20250, NRG857_04235, NRG857_18730, NRG857_04135, NRG857_08475, NRG857_16255, NRG857_16780, NRG857_01810, NRG857_18470, NRG857_06470, NRG857_06475, NRG857_20300